One subsystem of AGORA2 Escherichia coli 2731150, a genome-scale metabolic model of Escherichia coli 2731150, version 2.01: 3 reactions and 2 genes.

1. 3-Hydroxy-OPC4-CoA :NAD+ Oxidoreductase
   3-Hydroxy-OPC4-CoA + NAD+ ⇌ 3-Oxo-OPC4-CoA + H+ + NADH  (cytosol)
   Genes: EC2731150_RS23845 or EC2731150_RS15245

2. 3-Hydroxy-OPC6-CoA:NAD+ Oxidoreductase
   3-Hydroxy-OPC6-CoA + NAD+ ⇌ 3-Oxo-OPC6-CoA + H+ + NADH  (cytosol)
   Genes: EC2731150_RS23845 or EC2731150_RS15245

3. 3-Hydroxy-OPC8-CoA:NAD+ Oxidoreductase
   3-Hydroxy-OPC8-CoA + NAD+ ⇌ 3-Oxo-OPC8-CoA + H+ + NADH  (cytosol)
   Genes: EC2731150_RS15245 or EC2731150_RS23845

Genes: EC2731150_RS23845, EC2731150_RS15245

Subsystem: Fatty acid biosynthesis